One subsystem of AGORA2 Staphylococcus aureus CA 347, a genome-scale metabolic model of Staphylococcus aureus CA 347, version 2.01: 3 reactions and 8 genes.

- 2 H+ + 2 superoxide → Hydrogen peroxide + O2 in the cytosol. Superoxide Dismutase (EC 1.15.1.1), encoded by (CA347_RS00730 or CA347_RS08005) or (CA347_RS08005 or CA347_RS00730).
- Hydrogen peroxide + Reduced thioredoxin → 2 H2O + Oxidized thioredoxin in the cytosol. hydrogen peroxide reductase (thioredoxin) (EC 1.11.1.7), encoded by CA347_RS10420 or CA347_RS04215 or CA347_RS04245 or CA347_RS05460 or CA347_RS13555.
- 2 Hydrogen peroxide → 2 H2O + O2 in the cytosol. Hydrogen-Peroxide:Hydrogen-Peroxide Oxidoreductase Ec:1.11.1.6, encoded by CA347_RS06535.

Genes: CA347_RS00730, CA347_RS08005, CA347_RS10420, CA347_RS04215, CA347_RS04245, CA347_RS05460, CA347_RS13555, CA347_RS06535

Subsystem: ROS detoxification